# Biosynthesis of nucleotide sugars - Escherichia coli K-12 DH10B
KEGG pathway ecd01250
Organism: Escherichia coli K-12 DH10B (Prokaryotes > Bacteria > Enterobacteria > Escherichia)
The steps and any description are KEGG's general ones. This genome's genes are matched to them by orthology.
Class: Pathway map

[ADP-LDmanHep biosynthesis, sedoheptulose-7P => ADP-LDmanHep (module M00064, complete in this genome)]
1) Sedoheptulose 7-phosphate <=> D-glycero-beta-D-manno-Heptose 7-phosphate (R05645, EC 5.3.1.28). Catalysed by D-sedoheptulose 7-phosphate isomerase: lpcA (ECDH10B_0204).
2) D-glycero-beta-D-manno-Heptose 7-phosphate => D-glycero-beta-D-manno-Heptose 1,7-bisphosphate. ATP + D-glycero-beta-D-manno-Heptose 7-phosphate <=> ADP + D-glycero-beta-D-manno-Heptose 1,7-bisphosphate (R05646, EC 2.7.1.167). Catalysed by D-beta-D-heptose 7-phosphate kinase / D-beta-D-heptose 1-phosphate adenosyltransferase: rfaE (ECDH10B_3227).
3) D-glycero-beta-D-manno-Heptose 1,7-bisphosphate => D-glycero-beta-D-manno-Heptose 1-phosphate. D-glycero-beta-D-manno-Heptose 1,7-bisphosphate + H2O <=> D-glycero-beta-D-manno-Heptose 1-phosphate + Orthophosphate (R05647, EC 3.1.3.82). Catalysed by D-glycero-D-manno-heptose 1,7-bisphosphate phosphatase: gmhB (ECDH10B_0181).
4) D-glycero-beta-D-manno-Heptose 1-phosphate => ADP-D-glycero-beta-D-manno-heptose. ATP + D-glycero-beta-D-manno-Heptose 1-phosphate <=> Diphosphate + ADP-D-glycero-beta-D-manno-heptose (R05644, EC 2.7.7.70). Catalysed by D-beta-D-heptose 7-phosphate kinase / D-beta-D-heptose 1-phosphate adenosyltransferase: rfaE.
5) ADP-D-glycero-beta-D-manno-heptose <=> ADP-L-glycero-beta-D-manno-heptose (R05176, EC 5.1.3.20). Catalysed by ADP-L-glycero-D-manno-heptose 6-epimerase: rfaD (ECDH10B_3801).

[CMP-KDO biosynthesis, ribulose-5P => CMP-KDO (module M00063, complete in this genome)]
1) D-Ribulose 5-phosphate => D-Arabinose 5-phosphate. D-Arabinose 5-phosphate <=> D-Ribulose 5-phosphate (R01530, EC 5.3.1.13). Catalysed by arabinose-5-phosphate isomerase: kdsD (ECDH10B_3371).
2) D-Arabinose 5-phosphate => 3-Deoxy-D-manno-octulosonate 8-phosphate. 3-Deoxy-D-manno-octulosonate 8-phosphate + Orthophosphate <=> Phosphoenolpyruvate + D-Arabinose 5-phosphate + H2O (R03254, EC 2.5.1.55). Catalysed by 2-dehydro-3-deoxyphosphooctonate aldolase (KDO 8-P synthase): kdsA (ECDH10B_1268).
3) 3-Deoxy-D-manno-octulosonate 8-phosphate => 3-Deoxy-D-manno-octulosonate. 3-Deoxy-D-manno-octulosonate 8-phosphate + H2O <=> 3-Deoxy-D-manno-octulosonate + Orthophosphate (R03350, EC 3.1.3.45). Catalysed by 3-deoxy-D-manno-octulosonate 8-phosphate phosphatase (KDO 8-P phosphatase): kdsC (ECDH10B_3372).
4) 3-Deoxy-D-manno-octulosonate => CMP-3-deoxy-D-manno-octulosonate. CTP + 3-Deoxy-D-manno-octulosonate <=> Diphosphate + CMP-3-deoxy-D-manno-octulosonate (R03351, EC 2.7.7.38). Catalysed by 3-deoxy-manno-octulosonate cytidylyltransferase (CMP-KDO synthetase): kdsB (ECDH10B_0988).

[Und-P-alpha-L-Ara4N biosynthesis, UDP-Glc => UDP-L-Ara4FN => Und-P-alpha-L-Ara4N (module M00761, complete in this genome)]
1) UDP-glucose => UDP-glucuronate. UDP-glucose + H2O + 2 NAD+ <=> UDP-glucuronate + 2 NADH + 2 H+ (R00286, EC 1.1.1.22). Catalysed by UDPglucose 6-dehydrogenase: ugd (ECDH10B_2176).
2) UDP-glucuronate => UDP-L-Ara4O. UDP-glucuronate + NAD+ <=> UDP-L-Ara4O + CO2 + NADH + H+ (R07658, EC 1.1.1.305). Catalysed by UDP-4-amino-4-deoxy-L-arabinose formyltransferase / UDP-glucuronic acid dehydrogenase (UDP-4-keto-hexauronic acid decarboxylating): arnA (ECDH10B_2415).
3) UDP-L-Ara4O => UDP-L-Ara4N. UDP-L-Ara4O + L-Glutamate <=> UDP-L-Ara4N + 2-Oxoglutarate (R07659, EC 2.6.1.87). Catalysed by UDP-4-amino-4-deoxy-L-arabinose-oxoglutarate aminotransferase: arnB (ECDH10B_2413).
4) UDP-L-Ara4N => UDP-L-Ara4FN. 10-Formyltetrahydrofolate + UDP-L-Ara4N <=> Tetrahydrofolate + UDP-L-Ara4FN (R07660, EC 2.1.2.13). Catalysed by UDP-4-amino-4-deoxy-L-arabinose formyltransferase / UDP-glucuronic acid dehydrogenase (UDP-4-keto-hexauronic acid decarboxylating): arnA.
5) UDP-L-Ara4FN => Undecaprenyl phosphate alpha-L-Ara4FN. UDP-L-Ara4FN + di-trans,poly-cis-Undecaprenyl phosphate <=> Undecaprenyl phosphate alpha-L-Ara4FN + UDP (R07661, EC 2.4.2.53). Catalysed by undecaprenyl-phosphate 4-deoxy-4-formamido-L-arabinose transferase: arnC (ECDH10B_2414).
6) Undecaprenyl phosphate alpha-L-Ara4FN => Undecaprenyl phosphate alpha-L-Ara4N. Undecaprenyl phosphate alpha-L-Ara4FN + H2O <=> Undecaprenyl phosphate alpha-L-Ara4N + Formate (R07662, EC 3.5.1.-). Catalysed by undecaprenyl phosphate-alpha-L-ara4FN deformylase: yfbH (ECDH10B_2416).

[dTDP-L-Rha biosynthesis, Glc-1P => dTDP-L-Rha (module M00793, complete in this genome)]
1) D-Glucose 1-phosphate => dTDP-glucose. dTTP + D-Glucose 1-phosphate <=> Diphosphate + dTDP-glucose (R02328, EC 2.7.7.24). Catalysed by glucose-1-phosphate thymidylyltransferase: rfbA (ECDH10B_2189), rffH (ECDH10B_3978).
2) dTDP-glucose => dTDP-4-oxo-6-deoxy-D-glucose. dTDP-glucose <=> dTDP-4-oxo-6-deoxy-D-glucose + H2O (R06513, EC 4.2.1.46). Catalysed by dTDP-glucose 4,6-dehydratase: rfbB (ECDH10B_2191), rffG (ECDH10B_3977).
3) dTDP-4-oxo-6-deoxy-D-glucose <=> dTDP-4-dehydro-beta-L-rhamnose (R06514, EC 5.1.3.13). Catalysed by dTDP-4-dehydrorhamnose 3,5-epimerase: rfbC (ECDH10B_2188).
4) dTDP-4-dehydro-beta-L-rhamnose => dTDP-L-rhamnose. dTDP-L-rhamnose + NADP+ <=> dTDP-4-dehydro-beta-L-rhamnose + NADPH + H+ (R02777, EC 1.1.1.133). Catalysed by dTDP-4-dehydrorhamnose reductase: rfbD (ECDH10B_2190).

[dTDP-D-Fuc4NAc biosynthesis, Glc-1P => dTDP-D-Fuc4NAc (module M01025, complete in this genome)]
1) D-Glucose 1-phosphate => dTDP-glucose. Reaction R02328 (rfbA, rffH), as in step 1 of module M00793.
2) dTDP-glucose => dTDP-4-oxo-6-deoxy-D-glucose. Reaction R06513 (rfbB, rffG), as in step 2 of module M00793.
3) dTDP-4-oxo-6-deoxy-D-glucose => dTDP-4-amino-4,6-dideoxy-D-galactose. dTDP-4-amino-4,6-dideoxy-D-galactose + 2-Oxoglutarate <=> dTDP-4-oxo-6-deoxy-D-glucose + L-Glutamate (R04438, EC 2.6.1.59). Catalysed by dTDP-4-amino-4,6-dideoxygalactose transaminase: rffA (ECDH10B_3980).
4) dTDP-4-amino-4,6-dideoxy-D-galactose => dTDP-4-acetamido-4,6-dideoxy-alpha-D-galactose. Acetyl-CoA + dTDP-4-amino-4,6-dideoxy-D-galactose <=> CoA + dTDP-4-acetamido-4,6-dideoxy-alpha-D-galactose (R10142, EC 2.3.1.210). Catalysed by dTDP-4-amino-4,6-dideoxy-D-galactose acyltransferase: rffC (ECDH10B_3979).

[UDP-Glc biosynthesis, Glc => UDP-Glc (module M00549, complete in this genome)]
1) alpha-D-Glucose => alpha-D-Glucose 6-phosphate. ATP + alpha-D-Glucose <=> ADP + alpha-D-Glucose 6-phosphate (R01786, EC 2.7.1.2). Catalysed by glucokinase: glk (ECDH10B_2553).
2) alpha-D-Glucose 6-phosphate => D-Glucose 1-phosphate. D-Glucose 1-phosphate <=> alpha-D-Glucose 6-phosphate (R00959, EC 5.4.2.2). Catalysed by phosphoglucomutase: pgm (ECDH10B_0753).
3) D-Glucose 1-phosphate => UDP-glucose. UTP + D-Glucose 1-phosphate <=> Diphosphate + UDP-glucose (R00289, EC 2.7.7.9). Catalysed by UTP--glucose-1-phosphate uridylyltransferase: galU (ECDH10B_1296), galF (ECDH10B_2192).

[GDP-Man biosynthesis, Fru-6P => GDP-Man (module M01000, complete in this genome)]
1) D-Fructose 6-phosphate <=> D-Mannose 6-phosphate. D-Mannose 6-phosphate <=> D-Fructose 6-phosphate (R00772, EC 5.3.1.8). Catalysed by mannose-6-phosphate isomerase: manA (ECDH10B_1746).
2) D-Mannose 6-phosphate <=> D-Mannose 1-phosphate (R01818, EC 5.4.2.8). Catalysed by phosphomannomutase: cpsG (ECDH10B_2198).
3) D-Mannose 1-phosphate => GDP-mannose. GTP + D-Mannose 1-phosphate <=> Diphosphate + GDP-mannose (R00885, EC 2.7.7.13). Catalysed by mannose-1-phosphate guanylyltransferase: cpsB (ECDH10B_2199).

[GDP-L-Fuc biosynthesis, GDP-Man => GDP-L-Fuc (module M01016, complete in this genome)]
1) GDP-mannose => GDP-4-dehydro-6-deoxy-D-mannose. GDP-mannose <=> GDP-4-dehydro-6-deoxy-D-mannose + H2O (R00888, EC 4.2.1.47). Catalysed by GDPmannose 4,6-dehydratase: gmd (ECDH10B_2203).
2) GDP-4-dehydro-6-deoxy-D-mannose => GDP-L-fucose. GDP-L-fucose + NADP+ <=> GDP-4-dehydro-6-deoxy-D-mannose + NADPH + H+ (R05692, EC 1.1.1.271). Catalysed by GDP-L-fucose synthase: fcl (ECDH10B_2202).

[UDP-ManNAcA biosynthesis, UDP-GlcNAc => UDP-ManNAcA (module M01014, complete in this genome)]
1) UDP-N-acetyl-alpha-D-glucosamine <=> UDP-N-acetyl-D-mannosamine (R00420, EC 5.1.3.14). Catalysed by UDP-N-acetylglucosamine 2-epimerase (non-hydrolysing): rffE (ECDH10B_3975).
2) UDP-N-acetyl-D-mannosamine => UDP-N-acetyl-D-mannosaminouronate. UDP-N-acetyl-D-mannosamine + 2 NAD+ + H2O <=> UDP-N-acetyl-D-mannosaminouronate + 2 NADH + 2 H+ (R03317, EC 1.1.1.336). Catalysed by UDP-N-acetyl-D-mannosaminuronic acid dehydrogenase: rffD (ECDH10B_3976).

[UDP-Galf biosynthesis, UDP-Glc => UDP-Galf (module M01004, complete in this genome)]
1) UDP-glucose <=> UDP-alpha-D-galactose (R00291, EC 5.1.3.2). Catalysed by UDP-glucose 4-epimerase: galE (ECDH10B_0827).
2) UDP-alpha-D-galactose <=> UDP-alpha-D-galactofuranose (R00505, EC 5.4.99.9). Catalysed by UDP-galactopyranose mutase: glf (ECDH10B_2186).

[UDP-MurNAc biosynthesis, Fru-6P => UDP-MurNAc (module M00995, partly present)]
1) D-Fructose 6-phosphate => D-Glucosamine 6-phosphate. Reaction R00768. No gene is listed for this step.
2) D-Glucosamine 6-phosphate => alpha-D-Glucosamine 1-phosphate. alpha-D-Glucosamine 1-phosphate <=> D-Glucosamine 6-phosphate (R02060, EC 5.4.2.10). Catalysed by phosphoglucosamine mutase: glmM (ECDH10B_3350).
3) alpha-D-Glucosamine 1-phosphate => N-Acetyl-alpha-D-glucosamine 1-phosphate. Acetyl-CoA + alpha-D-Glucosamine 1-phosphate <=> CoA + N-Acetyl-alpha-D-glucosamine 1-phosphate (R05332, EC 2.3.1.157). Catalysed by bifunctional UDP-N-acetylglucosamine pyrophosphorylase / glucosamine-1-phosphate N-acetyltransferase: glmU (ECDH10B_3917).
4) N-Acetyl-alpha-D-glucosamine 1-phosphate => UDP-N-acetyl-alpha-D-glucosamine. UTP + N-Acetyl-alpha-D-glucosamine 1-phosphate <=> Diphosphate + UDP-N-acetyl-alpha-D-glucosamine (R00416, EC 2.7.7.23). Catalysed by bifunctional UDP-N-acetylglucosamine pyrophosphorylase / glucosamine-1-phosphate N-acetyltransferase: glmU.
5) UDP-N-acetyl-alpha-D-glucosamine => UDP-N-acetyl-3-(1-carboxyvinyl)-D-glucosamine. Reaction R00660. No gene is listed for this step.
6) UDP-N-acetyl-3-(1-carboxyvinyl)-D-glucosamine => UDP-N-acetylmuramate. UDP-N-acetylmuramate + NAD+ <=> UDP-N-acetyl-3-(1-carboxyvinyl)-D-glucosamine + NADH + H+ (R03191, EC 1.3.1.98). Catalysed by UDP-N-acetylmuramate dehydrogenase: murB (ECDH10B_4161). Alternatively: UDP-N-acetylmuramate + NADP+ <=> UDP-N-acetyl-3-(1-carboxyvinyl)-D-glucosamine + NADPH + H+ (R03192, EC 1.3.1.98). Catalysed by UDP-N-acetylmuramate dehydrogenase: murB.

[GDP-DDmanHep biosynthesis, sedoheptulose-7P => GDP-DDmanHep (module M01028, partly present)]
1) Sedoheptulose 7-phosphate <=> D-glycero-alpha-D-manno-Heptose 7-phosphate (R09769, EC 5.3.1.28). Catalysed by D-sedoheptulose 7-phosphate isomerase: lpcA.
2) D-glycero-alpha-D-manno-Heptose 7-phosphate => D-glycero-alpha-D-manno-Heptose 1,7-bisphosphate. Reaction R09770. No gene is listed for this step.
3) D-glycero-alpha-D-manno-Heptose 1,7-bisphosphate => D-glycero-alpha-D-manno-Heptose 1-phosphate. D-glycero-alpha-D-manno-Heptose 1,7-bisphosphate + H2O <=> D-glycero-alpha-D-manno-Heptose 1-phosphate + Orthophosphate (R09771, EC 3.1.3.83). Catalysed by D-glycero-D-manno-heptose 1,7-bisphosphate phosphatase: gmhB.
4) D-glycero-alpha-D-manno-Heptose 1-phosphate => GDP-D-glycero-alpha-D-manno-heptose. Reaction R09772. No gene is listed for this step.

[Further reactions]
1,6-Anhydro-N-acetyl-beta-muramate => N-Acetylmuramic acid 6-phosphate. ATP + 1,6-Anhydro-N-acetyl-beta-muramate + H2O <=> ADP + N-Acetylmuramic acid 6-phosphate (R12755, EC 2.7.1.170). Catalysed by anhydro-N-acetylmuramic acid kinase: anmK (ECDH10B_1774).
alpha-D-Galactose 1-phosphate => UDP-alpha-D-galactose. UDP-glucose + alpha-D-Galactose 1-phosphate <=> D-Glucose 1-phosphate + UDP-alpha-D-galactose (R00955, EC 2.7.7.12). Catalysed by UDPglucose--hexose-1-phosphate uridylyltransferase: galT (ECDH10B_0826).
D-Glucose 1-phosphate => ADP-glucose. ATP + D-Glucose 1-phosphate <=> Diphosphate + ADP-glucose (R00948, EC 2.7.7.27). Catalysed by glucose-1-phosphate adenylyltransferase: glgC (ECDH10B_3604).
alpha-D-Glucose 6-phosphate <=> D-Fructose 6-phosphate (R13199, EC 5.3.1.9). Catalysed by glucose-6-phosphate isomerase: pgi (ECDH10B_4214).
UDP-L-arabinose <=> UDP-L-arabinofuranose (R09009, EC 5.4.99.9). Catalysed by UDP-galactopyranose mutase: glf.
D-Fructose => D-Fructose 6-phosphate. ATP + D-Fructose <=> ADP + D-Fructose 6-phosphate (R00760, EC 2.7.1.4). Catalysed by fructokinase: mak (ECDH10B_0351).

[Modules complete in this genome]
CMP-KDO biosynthesis, ribulose-5P => CMP-KDO (M00063)
ADP-LDmanHep biosynthesis, sedoheptulose-7P => ADP-LDmanHep (M00064)
UDP-Glc biosynthesis, Glc => UDP-Glc (M00549)
Und-P-alpha-L-Ara4N biosynthesis, UDP-Glc => UDP-L-Ara4FN => Und-P-alpha-L-Ara4N (M00761)
dTDP-L-Rha biosynthesis, Glc-1P => dTDP-L-Rha (M00793)
GDP-L-Fuc biosynthesis, GDP-Man => GDP-L-Fuc (M01016)
UDP-ManNAcA biosynthesis, UDP-GlcNAc => UDP-ManNAcA (M01014)
UDP-Galf biosynthesis, UDP-Glc => UDP-Galf (M01004)
dTDP-D-Fuc4NAc biosynthesis, Glc-1P => dTDP-D-Fuc4NAc (M01025)
GDP-Man biosynthesis, Fru-6P => GDP-Man (M01000)
